One subsystem of AGORA2 Escherichia coli KTE171, a genome-scale metabolic model of Escherichia coli KTE171, version 2.01: 7 reactions and 15 genes.

reaction | equation | compartment | EC | gene rule | PMID
2-Dehydro-3-deoxy-L-arabinonate hydro-lyase | 2-Dehydro-3-deoxy-L-pentonate => 2,5-Dioxopentanoate + H2O | cytosol | 4.2.1.43 | WP_001575931.1 or WP_001575903.1 or A31Q_RS09295 or A31Q_RS09200 | -
L-ascorbate 6-phosphate lactonase | L-ascorbate-6-phosphate + H2O => 3-keto-L-gulonate-6-phosphate + H+ | cytosol | 3.1.1.- | A31Q_RS20990 or A31Q_RS20985 | -
galactarate dehydratase | D-Galactarate => 5-Dehydro-4-deoxy-D-glucarate + H2O | cytosol | 4.2.1.42 | (WP_001273753.1 or A31Q_RS04185) or (WP_001575913.1 or WP_001226601.1 or A31Q_RS00960 or A31Q_RS09260) | -
5-dehydro-4-deoxyglucarate aldolase | 5-Dehydro-4-deoxy-D-glucarate => 2-Hydroxy-3-oxopropanoate + Pyruvate | cytosol | 4.1.2.20 | A31Q_RS04195 | -
2-dehydro-3-deoxyglucarate aldolase (EC 4.1.2.20) | 2-Hydroxy-3-oxopropanoate + Pyruvate <=> 2-Dehydro-3-deoxy-D-glucarate | cytosol | 4.1.2.20 | A31Q_RS04195 | -
glucarate dehydratase | D-glucarate(2-) => 5-Dehydro-4-deoxy-D-glucarate + H2O | cytosol | 4.2.1.40 | A31Q_RS05810 or WP_000098255.1 | -
D-glucarate hydro-lyase | D-glucarate(2-) => 2-Dehydro-3-deoxy-D-glucarate + H2O | cytosol | 4.2.1.40 | WP_000098255.1 or A31Q_RS05810 | -

Genes: WP_001575931.1, WP_001575903.1, A31Q_RS09295, A31Q_RS09200, A31Q_RS04195, A31Q_RS20990, A31Q_RS20985, WP_001273753.1, A31Q_RS04185, WP_001575913.1, WP_001226601.1, A31Q_RS00960, A31Q_RS09260, A31Q_RS05810, WP_000098255.1

Subsystem: Ascorbate and aldarate metabolism